One subsystem of GCA_001729785.1 (dienerlab/2026_strain_course), a genome-scale metabolic model of an organism or community that the file does not name: 24 reactions and 14 genes.

1. Tryptamine:oxygen oxidoreductase(deaminating)(flavin-containing), EC 1.4.3.21, 1.4.3.4
   H2O + O2 + Tryptamine => H2O2 + NH3 + Indoleacetaldehyde  (cytosol)
   Genes: CP017183_1_2026 or CP017183_1_2048 or CP017183_1_2971

2. Tyramine:oxygen oxidoreductase(deaminating)(flavin-containing), EC 1.4.3.21, 1.4.3.4
   H2O + O2 + Tyramine => H2O2 + NH3 + 4-Hydroxyphenylacetaldehyde  (cytosol)
   Genes: CP017183_1_2026 or CP017183_1_2048 or CP017183_1_2971

3. Aminoacetone:oxygen oxidoreductase(deaminating)(flavin-containing), EC 1.4.3.21, 1.4.3.4
   H2O + O2 + Aminoacetone => H2O2 + NH3 + 2-Oxopropanal  (cytosol)
   Genes: CP017183_1_2026 or CP017183_1_2048 or CP017183_1_2971

4. 4-[(1R)-2-Amino-1-hydroxyethyl]-1,2-benzenediol:oxygen oxidoreductase(deaminating)(flavin-containing), EC 1.4.3.21, 1.4.3.4
   H2O + O2 + Arterenol => H2O2 + NH3 + 3,4-Dihydroxymandelaldehyde  (cytosol)
   Genes: CP017183_1_2026 or CP017183_1_2048 or CP017183_1_2971

5. Phenethylamine:oxygen oxidoreductase (deaminating), EC 1.4.3.21, 1.4.3.4
   H2O + O2 + Phenethylamine => H2O2 + NH3 + alpha-Tolualdehyde  (cytosol)
   Genes: CP017183_1_2026 or CP017183_1_2048 or CP017183_1_2971

6. Phenylacetaldehyde:NAD+ oxidoreductase, EC 1.2.1.39
   H2O + NAD + alpha-Tolualdehyde <=> H+ + NADH + PACT  (cytosol)
   Genes: CP017183_1_1105 or CP017183_1_2023 or CP017183_1_2067 or CP017183_1_2127 or CP017183_1_2278 or CP017183_1_3573 or CP017183_1_3857 or CP017183_1_4143 or CP017183_1_558 or CP017183_1_567 or CP017183_1_582

7. 5-Hydroxytryptamine:oxygen oxidoreductase(deaminating)(flavin-containing), EC 1.4.3.21, 1.4.3.4
   H2O + O2 + Serotonin => H2O2 + NH3 + 5-Hydroxyindoleacetaldehyde  (cytosol)
   Genes: CP017183_1_2026 or CP017183_1_2048 or CP017183_1_2971

8. 4-[(1R)-1-Hydroxy-2-(methylamino)ethyl]-1,2-benzenediol:oxygen oxidoreductase(deaminating)(flavin-containing), EC 1.4.3.21, 1.4.3.4
   H2O + O2 + L-Adrenaline => H2O2 + 3,4-Dihydroxymandelaldehyde + Methanamine  (cytosol)
   Genes: CP017183_1_2026 or CP017183_1_2048 or CP017183_1_2971

9. methylamine:oxygen oxidoreductase (deaminating) (copper-containing), EC 1.4.3.21, 1.4.3.4
   H2O + O2 + Methanamine => H2O2 + NH3 + Formaldehyde  (cytosol)
   Genes: CP017183_1_2026

10. primary-amine oxidase, EC 1.4.3.21, 1.4.3.4
   H2O + O2 + 1,3-Propanediamine => H2O2 + NH3 + 3-Aminopropanal  (cytosol)
   Genes: CP017183_1_2026

11. N-Acetylputrescine:oxygen oxidoreductase(deaminating)(flavin-containing), EC 1.4.3.21, 1.4.3.4
   H2O + O2 + N-Acetylputrescine => H2O2 + NH3 + N4-Acetylaminobutanal  (cytosol)
   Genes: CP017183_1_2026 or CP017183_1_2048 or CP017183_1_2971

12. primary-amine oxidase, EC 1.4.3.21, 1.4.3.4
   O2 + N-Methylputrescine => H2O2 + NH3 + 1-Methylpyrrolinium  (cytosol)
   Genes: CP017183_1_2026

13. 4-(2-Aminoethyl)-1,2-benzenediol:oxygen oxidoreductase(deaminating)(flavin-containing), EC 1.4.3.21, 1.4.3.4
   H2O + O2 + Dopamine => H2O2 + NH3 + Protocatechuatealdehyde  (cytosol)
   Genes: CP017183_1_2026 or CP017183_1_2048 or CP017183_1_2971

14. N-Methylhistamine:oxygen oxidoreductase (deaminating) (copper-containing), EC 1.4.3.21, 1.4.3.4
   H2O + O2 + 3-Methylhistamine => H2O2 + NH3 + Methylimidazoleacetaldehyde  (cytosol)
   Genes: CP017183_1_2026 or CP017183_1_2048 or CP017183_1_2971

15. 3-Methoxytyramine:oxygen oxidoreductase (deaminating) (copper-containing), EC 1.4.3.21, 1.4.3.4
   H2O + O2 + 3-Methoxytyramine => H2O2 + NH3 + 3-Methoxy-4-hydroxyphenylacetaldehyde  (cytosol)
   Genes: CP017183_1_2026 or CP017183_1_2048 or CP017183_1_2971

16. L-Normetanephrine:oxygen oxidoreductase (deaminating) (copper-containing), EC 1.4.3.21, 1.4.3.4
   H2O + O2 + L-Normetanephrine => H2O2 + NH3 + 3-Methoxy-4-hydroxyphenylglycolaldehyde  (cytosol)
   Genes: CP017183_1_2026 or CP017183_1_2048 or CP017183_1_2971

17. L-Metanephrine:oxygen oxidoreductase (deaminating) (flavin-containing), EC 1.4.3.21, 1.4.3.4
   H2O + O2 + L-Metanephrine => H2O2 + Methanamine + 3-Methoxy-4-hydroxyphenylglycolaldehyde  (cytosol)
   Genes: CP017183_1_2026 or CP017183_1_2048 or CP017183_1_2971

18. 3-Hydroxykynurenamine:oxygen oxidoreductase(deaminating)(flavin-containing), EC 1.4.3.21, 1.4.3.4
   O2 + 3-Hydroxykynurenamine => H2O2 + NH3 + Quinoline-4,8-diol  (cytosol)
   Genes: CP017183_1_2026 or CP017183_1_2048 or CP017183_1_2971

19. 5-Hydroxykynurenamine:oxygen oxidoreductase(deaminating)(flavin-containing), EC 1.4.3.21, 1.4.3.4
   O2 + 5-Hydroxykynurenamine => H2O2 + NH3 + Quinoline-4,6-diol  (cytosol)
   Genes: CP017183_1_2026 or CP017183_1_2048 or CP017183_1_2971

20. rxn03639, EC 1.4.3.21, 1.4.3.4
   H2O + O2 + N-Methylputrescine => H2O2 + NH3 + 4-Methylaminobutanal  (cytosol)
   Genes: CP017183_1_2026

21. primary-amine oxidase, EC 1.4.3.21, 1.4.3.4
   H2O + O2 + Cadaverine => H2O2 + NH3 + 5-Aminopentanal  (cytosol)
   Genes: CP017183_1_2026

22. didemethylcitalopram:oxygen oxidoreductase(deaminating)(flavin-containing), EC 1.4.3.21, 1.4.3.4
   H2O + O2 + Didemethylcitalopram => H2O2 + NH3 + Citalopram aldehyde  (cytosol)
   Genes: CP017183_1_2026 or CP017183_1_2048 or CP017183_1_2971

23. Citalopram:oxygen oxidoreductase(deaminating)(flavin-containing), EC 1.4.3.21, 1.4.3.4
   H2O + O2 + Citalopram => H2O2 + Citalopram aldehyde + (CH3)2NH  (cytosol)
   Genes: CP017183_1_2026 or CP017183_1_2048 or CP017183_1_2971

24. Demethylcitalopram:oxygen oxidoreductase(deaminating)(flavin-containing), EC 1.4.3.21, 1.4.3.4
   H2O + O2 + Demethylcitalopram => H2O2 + Methanamine + Citalopram aldehyde  (cytosol)
   Genes: CP017183_1_2026 or CP017183_1_2048 or CP017183_1_2971

Subsystem: phenylethylamine degradation I